Enterobacter_3 (cgj-tang/MAMBO_MCMC_run): Pyruvate metabolism
Organism: Enterobacter sp. 638
16 reactions and 24 genes.
The model file names no subsystems; reactions are grouped by the subsystem or pathway that their identifiers have in BiGG, VMH, KEGG or MetaCyc, so a group may be only a fragment of its pathway.

1. (S)-lactaldehyde:NAD+ oxidoreductase (rxn01053_c0), EC 1.2.1.-, 1.2.1.21, 1.2.1.22
   H2O + NAD + L-Lactaldehyde <-> NADH + 2 H+ + L-Lactate  (cytosol_0)
   Genes: (fig|399742.10.peg.266) or (fig|399742.10.peg.4240) or (fig|399742.10.peg.2100)

2. (S)-Lactate:ferricytochrome-c 2-oxidoreductase (rxn00145_c0), EC 1.1.2.3
   2 Cytochrome c3+ + L-Lactate <-> Pyruvate + 2 H+ + 2 Cytochrome c2+  (cytosol_0)
   Genes: (fig|399742.10.peg.2150) or (fig|399742.10.peg.253)

3. Lactate ferricytochrome c 2 oxidoreductase (rxn00146_c0), EC 1.1.2.4
   2 Cytochrome c3+ + D-Lactate <-> Pyruvate + 2 H+ + 2 Cytochrome c2+  (cytosol_0)
   Genes: (fig|399742.10.peg.2881) or (fig|399742.10.peg.2089)

4. ATP:pyruvate,water phosphotransferase (rxn00147_c0), EC 2.7.9.2
   H2O + ATP + Pyruvate -> Phosphate + AMP + Phosphoenolpyruvate + 3 H+  (cytosol_0)
   Genes: fig|399742.10.peg.1886

5. phosphate oxaloacetate carboxy lyase adding phosphatephosphoenolpyruvate forming (rxn00251_c0), EC 4.1.1.31
   Phosphate + Oxaloacetate + H+ <-> H2O + CO2 + Phosphoenolpyruvate  (cytosol_0)
   Genes: fig|399742.10.peg.4195

6. Lactate NAD oxidoreductase (rxn00500_c0), EC 1.1.1.28
   NAD + D-Lactate <-> NADH + Pyruvate + H+  (cytosol_0)
   Genes: ((fig|399742.10.peg.2881) or (fig|399742.10.peg.2089)) or ((fig|399742.10.peg.2089) or (fig|399742.10.peg.2881))

7. Acetyl-CoA:formate C-acetyltransferase (rxn00157_c0), EC 2.3.1.54
   Acetyl-CoA + Formate <-> CoA + Pyruvate  (cytosol_0)
   Genes: ((fig|399742.10.peg.1454) or (fig|399742.10.peg.3720) or (fig|399742.10.peg.1558)) or ((fig|399742.10.peg.1455) or (fig|399742.10.peg.1557))

8. S lactate acetaldehyde lyase formate forming (rxn00542_c0), EC 4.1.2.36
   L-Lactate <-> Formate + Acetaldehyde  (cytosol_0)
   Genes: fig|399742.10.peg.668

9. S Lactoylglutathione hydrolase (rxn01274_c0), EC 3.1.2.6
   H2O + (R)-S-Lactoylglutathione -> GSH + H+ + D-Lactate  (cytosol_0)
   Genes: fig|399742.10.peg.879

10. S Lactoylglutathione methylglyoxal lyase isomerizing (rxn01834_c0), EC 4.4.1.5
   (R)-S-Lactoylglutathione <-> GSH + 2-Oxopropanal  (cytosol_0)
   Genes: fig|399742.10.peg.1942

11. acetyl CoA glyoxylate C acetyltransferase thioester hydrolysing carboxymethyl forming (rxn00330_c0), EC 2.3.3.9, 4.1.3.2
   H2O + Acetyl-CoA + Glyoxalate -> CoA + H+ + L-Malate  (cytosol_0)
   Genes: fig|399742.10.peg.346

12. (S)-Malate:(acceptor) oxidoreductase (rxn00935_c0), EC 1.1.5.4
   FAD + H+ + L-Malate <-> Oxaloacetate + FADH2  (cytosol_0)
   Genes: fig|399742.10.peg.2938

13. S malate NAD oxidoreductase decarboxylating (rxn00159_c0), EC 1.1.1.38, 1.1.1.39
   NAD + L-Malate -> NADH + CO2 + Pyruvate  (cytosol_0)
   Genes: fig|399742.10.peg.2199

14. (S)-Malate:NADP+ oxidoreductase(oxaloacetate-decarboxylating) (rxn00161_c0), EC 1.1.1.40
   NADP + L-Malate -> NADPH + CO2 + Pyruvate  (cytosol_0)
   Genes: fig|399742.10.peg.3105

15. diphosphate acetate phosphotransferase (rxn00230_c0), EC 2.7.2.12
   PPi + Acetate <-> Phosphate + Acetylphosphate  (cytosol_0)
   Genes: (fig|399742.10.peg.3294) or (fig|399742.10.peg.579)

16. Acetyl phosphate phosphohydrolase (rxn00227_c0), EC 3.6.1.7
   H2O + Acetylphosphate -> Phosphate + Acetate + H+  (cytosol_0)
   Genes: fig|399742.10.peg.1618